One subsystem of 1768.39 (emmamglass/ProbioticsAndWomensHealth), a genome-scale metabolic model of Mycobacterium kansasii: 5 reactions and 2 genes.
The model file names no subsystems; reactions are grouped by the subsystem or pathway that their identifiers have in BiGG, VMH, KEGG or MetaCyc, so a group may be only a fragment of its pathway.
Gene identifiers with a prefix, such as scu:SCE1572_17400, appear to be sequence matches in KEGG and can belong to other species.

reaction | equation | compartment | EC | gene rule | PMID
(5Z,13E)-(15S)-9alpha,11alpha,15-trihydroxyprosta-5,13- | Dinoprostone + NADPH + H+ ⇌ PGF2a + NADP | cytosol | 1.1.1.184, 1.1.1.189 | scu:SCE1572_17400 | -
5,6-EET hydrolase | 5,6-DHET → 5,6-EET + H2O | cytosol | 3.3.2.10 | tbh:Tbon_07320 | -
11,12-EET hydrolase | 11,12-DHET → 11,12-EET + H2O | cytosol | 3.3.2.10 | tbh:Tbon_07320 | -
8,9-EET hydrolase | 8,9-DHET → 8,9-EET + H2O | cytosol | 3.3.2.10 | tbh:Tbon_07320 | -
14,15-EET hydrolase | 14,15-DHET → 14,15-EET + H2O | cytosol | 3.3.2.10 | tbh:Tbon_07320 | -

Genes: scu:SCE1572_17400, tbh:Tbon_07320

Subsystem: Arachidonic acid metabolism